Glycolysis / Gluconeogenesis in Rickettsia prowazekii str. Katsinyian
Subsystem of Path2Models BMID000000141703, a genome-scale metabolic model of Rickettsia prowazekii str. Katsinyian. It holds 6 reactions and 8 genes.
The model assigns no subsystems; reactions are grouped by the KEGG pathway of their KEGG reaction, so a group may be only a fragment of its pathway. Arrows are two-way because the pipeline did not curate directions.

1. pyruvate:thiamin diphosphate acetaldehydetransferase (decarboxylating) (MNXR59103_i), EC 1.2.4.1, 2.2.1.6, 4.1.1.1
   H(+) + H(+) + pyruvate + Thiamine diphosphate <=> CO(2) + 2-Hydroxyethyl-ThPP  (intracellular)
   Genes: M9Y_01275 or M9Y_01280 or M9Y_02240 or M9Y_02550 or M9Y_03905

2. R03270 (MNXR59470_i), EC 1.2.4.1
   H(+) + [Dihydrolipoyllysine-residue acetyltransferase] S-acetyldihydrolipoyllysine + Thiamine diphosphate <=> 2-Hydroxyethyl-ThPP + Enzyme N6-(lipoyl)lysine  (intracellular)
   Genes: M9Y_01275 or M9Y_01280 or M9Y_02240 or M9Y_02550 or M9Y_03905

3. enzyme N6-(dihydrolipoyl)lysine:NAD+ oxidoreductase (MNXR60456_i), EC 1.8.1.4
   H(+) + NADH(2-) + Enzyme N6-(lipoyl)lysine <=> dihydrolipoylprotein + NAD(+)  (intracellular)
   Genes: M9Y_02240 or M9Y_03905 or M9Y_00865 or M9Y_00870 or M9Y_01275 or M9Y_01280 or M9Y_02550

4. acetyl-CoA:enzyme N6-(dihydrolipoyl)lysine S-acetyltransferase (MNXR15075_i), EC 2.3.1.12
   dihydrolipoylprotein + acetyl-CoA(4-) <=> CoA + [Dihydrolipoyllysine-residue acetyltransferase] S-acetyldihydrolipoyllysine  (intracellular)
   Genes: M9Y_02550 or M9Y_01275 or M9Y_01280 or M9Y_02240 or M9Y_03905

5. pyruvate:ferredoxin 2-oxidoreductase (CoA-acetylating) (MNXR56605_i), EC 1.2.7.-, 1.2.7.1
   H(+) + CO(2) + reduced ferredoxin + acetyl-CoA(4-) <=> CoA + oxidized ferredoxin + pyruvate  (intracellular)
   Genes: M9Y_01275 or M9Y_01280 or M9Y_02240 or M9Y_02550 or M9Y_03905

6. ATP:pyruvate 2-O-phosphotransferase (MNXR4545_i), EC 2.7.1.40
   pyruvate + ATP <=> H(+) + ADP + phosphoenolpyruvate  (intracellular)
   Genes: M9Y_00260